1218108.3 (emmamglass/ProbioticsAndWomensHealth): Lysine biosynthesis
Organism: Empedobacter brevis NBRC 14943 = ATCC 43319
11 reactions and 15 genes.
The model file names no subsystems; reactions are grouped by the subsystem or pathway that their identifiers have in BiGG, VMH, KEGG or MetaCyc, so a group may be only a fragment of its pathway.
Identifiers like ebv:F0358_12580 are KEGG genes, often of other species, which seem to stand in for this genome's matching genes.

1. N-Succinyl-L-2,6-Diaminoheptanedioate:2-Oxoglutarate Amino-Transferase (rxn03087_c), EC 2.6.1.17
   N-Succinyl-L-2,6-diaminopimelate + 2-Oxoglutarate ⇌ N-Succinyl-L-2-amino-6-oxopimelate + L-Glutamate  (cytosol)
   Genes: ebv:F0358_12580 or ebv:F0358_01485

2. 2-Aminoadipic Aminotransferase (rxn17384_c), EC 2.6.1.39
   L-2-Aminoadipate + 2-Oxoglutarate ⇌ 2-Oxoadipate + L-Glutamate  (cytosol)
   Genes: clj:CLJU_c29430 or ctm:Cabther_A1999

3. Succinyl-Coa:2,3,4,5-Tetrahydropyridine-2,6-Dicarboxylate N-Succinyltransferase (rxn03031_c), EC 2.3.1.117
   tetrahydrodipicolinate + H2O + Succinyl-CoA ⇌ N-Succinyl-L-2-amino-6-oxopimelate + CoA  (cytosol)
   Genes: ebv:F0358_09805

4. N-Succinyl-LL-2,6-diaminoheptanedioate amidohydrolase (rxn01973_c), EC 3.5.1.18
   N-Succinyl-L-2,6-diaminopimelate + H2O ⇌ Succinate + LL-2,6-Diaminopimelate  (cytosol)
   Genes: stk:STP_1389

5. DAPE (rxn27789_c), EC 5.1.1.7
   LL-2,6-Diaminopimelate ⇌ meso-2,6-Diaminopimelate  (cytosol)
   Genes: ebv:F0358_02460

6. Udp-N-Acetylmuramoyl-L-Alanyl-D-Glutamate:(L)-Meso-2,6-Diaminoheptanedioate Gamma-Ligase (Adp-Forming) (rxn02011_c), EC 6.3.2.13
   UDP-N-acetylmuramoyl-L-alanyl-D-glutamate + ATP + meso-2,6-Diaminopimelate → UDP-N-acetylmuramoyl-L-alanyl-D-gamma-glutamyl-meso-2-6-diaminopimelate + ADP + Phosphate + H+  (cytosol)
   Genes: ebv:F0358_07515

7. UDP-N-acetylmuramoyl-L-alanyl-D-glutamyl-meso-2,6-diaminopimeloyl-D-alanyl-D-alanine synthetase (rxn13914_c), EC 6.3.2.10, 6.3.2.15
   Ala-Ala + UDP-N-acetylmuramoyl-L-alanyl-D-gamma-glutamyl-meso-2-6-diaminopimelate + ATP ⇌ UDP-N-acetylmuramoyl-L-alanyl-D-glutamyl-6-carboxy-L-lysyl-D-alanyl- D-alanine + ADP + Phosphate + H+  (cytosol)
   Genes: hmo:HM1_1592 or ebv:F0358_12080 or net:Neut_0908

8. DAP-decarboxylase (rxn27788_c), EC 4.1.1.20
   H+ + meso-2,6-Diaminopimelate → CO2 + L-Lysine  (cytosol)
   Genes: ebv:F0358_00810

9. Ll-Dap Aminotransferase (rxn24414_c), EC 2.6.1.83
   2-Oxoglutarate + LL-2,6-Diaminopimelate → H2O + L-Glutamate + H+ + tetrahydrodipicolinate  (cytosol)
   Genes: efal:FH779_00730

10. (S)-2,3,4,5-tetrahydropyridine-2,6-dicarboxylate:NAD(P)+ oxidoreductase (rxn27816_c), EC 1.3.1.26
   NAD + tetrahydrodipicolinate ⇌ Dihydrodipicolinate + NADH + H+  (cytosol)
   Genes: ebv:F0358_10130 or ebv:F0358_12240

11. (S)-2,3,4,5-tetrahydropyridine-2,6-dicarboxylate:NAD(P)+ oxidoreductase (rxn27815_c), EC 1.3.1.26
   NADP + tetrahydrodipicolinate ⇌ NADPH + H+ + Dihydrodipicolinate  (cytosol)
   Genes: ebv:F0358_10130 or ebv:F0358_12240

Genes: hmo:HM1_1592, ebv:F0358_12080, net:Neut_0908, ebv:F0358_12580, ebv:F0358_01485, ebv:F0358_02460, clj:CLJU_c29430, ctm:Cabther_A1999, ebv:F0358_07515, ebv:F0358_00810, stk:STP_1389, ebv:F0358_09805, efal:FH779_00730, ebv:F0358_10130, ebv:F0358_12240